One subsystem of gapfilled_cpd00028_c0 (C-CoMP-STC/GEM-mit1002), a genome-scale metabolic model of an organism or community that the file does not name: 18 reactions and 14 genes.
The model file names no subsystems; reactions are grouped by the subsystem or pathway that their identifiers have in BiGG, VMH, KEGG or MetaCyc, so a group may be only a fragment of its pathway.

- 2-Oxoglutarate + L-histidinol-phosphate ⇌ L-Glutamate + imidazole acetol-phosphate in the cytosol. 5-Amino-2-oxopentanoate:2-oxoglutarate aminotransferase (EC 2.6.1.9), encoded by 2548.
- L-Glutamate + Formamide → H2O + N-Formimino-L-glutamate in the cytosol. N-Formimino-L-glutamate formiminohydrolase (EC 3.5.3.8), encoded by 878.
- H2O + N-Formimino-L-glutamate ⇌ NH3 + N-Formyl-L-glutamate in the cytosol. N-Formimino-L-glutamate iminohydrolase (EC 3.5.3.13), no gene assigned.
- H2O + N-Formyl-L-glutamate ⇌ L-Glutamate + Formate in the cytosol. N-Formyl-L-glutamate amidohydrolase (EC 3.5.1.68), no gene assigned.
- L-Glutamate + 5-Formiminotetrahydrofolate ⇌ Tetrahydrofolate + N-Formimino-L-glutamate in the cytosol. 5-Formiminotetrahydrofolate:L-glutamate N-formiminotransferase (EC 2.1.2.5), no gene assigned.
- ATP + PRPP → PPi + H+ + Phosphoribosyl-ATP in the cytosol. 1-(5-phospho-D-ribosyl)-ATP:diphosphate phospho-alpha-D-ribosyl-transferase (EC 2.4.2.17), encoded by 2546.
- H2O + Phosphoribosyl-ATP → PPi + 2 H+ + Phosphoribosyl-AMP in the cytosol. Phosphoribosyl-ATP pyrophosphohydrolase (EC 3.6.1.31), encoded by 2553.
- H2O + Phosphoribosyl-AMP ⇌ phosphoribosylformiminoaicar-phosphate in the cytosol. 1-(5-phospho-D-ribosyl)-AMP 1,6-hydrolase (EC 3.5.4.19), encoded by 2553.
- H+ + phosphoribosylformiminoaicar-phosphate ⇌ phosphoribulosylformimino-AICAR-phosphate in the cytosol. N-(5'-Phospho-D-ribosylformimino)-5-amino-1- (5''-phospho-D-ribosyl)-4-imidazolecarboxamide ketol-isomerase (EC 5.3.1.16), encoded by 2551.
- L-Glutamine + phosphoribulosylformimino-AICAR-phosphate → L-Glutamate + 2 H+ + D-erythro-imidazol-glycerol-phosphate + AICAR in the cytosol. Imidazole-glycerol-3-phosphate synthase (EC 2.4.2.-, 4.1.3.-, 4.3.2.10), encoded by 2550 or 2552.
- D-erythro-imidazol-glycerol-phosphate → H2O + imidazole acetol-phosphate in the cytosol. D-erythro-1-(Imidazol-4-yl)glycerol 3-phosphate hydro-lyase (EC 4.2.1.19), encoded by 2549.
- H2O + L-histidinol-phosphate → Phosphate + L-Histidinol in the cytosol. L-Histidinol-phosphate phosphohydrolase (EC 3.1.3.15), encoded by 2549.
- NAD + L-Histidinol ⇌ NADH + H+ + L-Histidinal in the cytosol. L-Histidinol:NAD+ oxidoreductase (EC 1.1.1.23), encoded by 2547.
- H2O + NAD + L-Histidinal → NADH + 2 H+ + L-Histidine in the cytosol. L-Histidinal:NAD+ oxidoreductase (EC 1.1.1.23), encoded by 2547.
- L-Histidine → NH3 + Urocanate in the cytosol. L-histidine ammonia-lyase (urocanate-forming) (EC 4.3.1.3), encoded by 882.
- H+ + 4-Imidazolone-5-propanoate ⇌ H2O + Urocanate in the cytosol. 4,5-Dihydro-4-oxo-5-imidazolepropanoate hydro-lyase (EC 4.2.1.49), encoded by 881.
- H2O + H+ + 4-Imidazolone-5-propanoate → N-Formimino-L-glutamate in the cytosol. 4-imidazolone-5-propanoate amidohydrolase (EC 3.5.2.7), encoded by 879.
- H2O + NAD + Imidazole acetaldehyde → NADH + 2 H+ + 4-Imidazoleacetate in the cytosol. Imidazole acetaldehyde:NAD+ oxidoreductase (EC 1.2.1.3), encoded by 517 or 3212.

Subsystem: Histidine metabolism